Nucleotide interconversion in Helicobacter pylori UM066
Subsystem of AGORA2 Helicobacter pylori UM066, a genome-scale metabolic model of Helicobacter pylori UM066, version 2.01. It holds 45 reactions and 28 genes.
Reactions are grouped by the subsystem they have in other AGORA2 strains.

1. 2,3-Cyclic UMP 3-nucleotidohydrolase, EC 3.1.4.16
   2,3-cyclic UMP(1-) + H2O → 3-UMP(2-) + H+  (cytoplasm)
   Genes: WP_015643282.1 or N201_RS14660

2. 2,3-Cyclic CMP 3-nucleotidohydrolase, EC 3.1.4.16
   2,3-Cyclic CMP + H2O → 3-cmp + H+  (cytoplasm)
   Genes: N201_RS14660 or WP_015643282.1

3. 2,3-Cyclic AMP 3-nucleotidohydrolase, EC 3.1.4.16
   2,3-Cyclic AMP + H2O → 3-AMP(2-) + H+  (cytoplasm)
   Genes: WP_015643282.1 or N201_RS14660

4. 2,3-Cyclic GMP 3-nucleotidohydrolase, EC 3.1.4.16
   2,3-Cyclic GMP + H2O → 3-GMP + H+  (cytoplasm)
   Genes: WP_015643282.1 or N201_RS14660

5. Adenylate Kinase, EC 2.7.4.3
   AMP + ATP ⇌ 2 ADP  (cytoplasm)
   Genes: N201_RS16540 or WP_015642758.1

6. adenylate kinase (Inorganic triphosphate), EC 2.7.4.3
   AMP + triphosphate(5-) ⇌ ADP + Diphosphate  (cytoplasm)
   Genes: N201_RS16540 or WP_015642758.1

7. Adenosine Kinase, EC 2.7.1.20, 2.7.1.74
   Adenosine + ATP → ADP + AMP + H+  (cytoplasm)
   Genes: WP_015642930.1 or N201_RS10775

8. Ap4A hydrolase, EC 3.6.1.41
   P(1),P(4)-bis(5-adenosyl) tetraphosphate(4-) + H2O → 2 ADP + 2 H+  (cytoplasm)
   Genes: WP_015642670.1

9. 3, 5-Bisphosphate Nucleotidase, EC 3.1.3.7, 3.1.3.97
   H2O + adenosine 3,5-bismonophosphate(4-) → AMP + phosphate  (cytoplasm)

10. Cytidylate Kinase (CMP), EC 2.7.4.14, 2.7.4.25
   ATP + CMP ⇌ ADP + CDP  (cytoplasm)

11. Nucleoside-Diphosphate Kinase (ATP:CDP), EC 2.7.4.6
   ATP + CDP ⇌ ADP + CTP  (cytoplasm)
   Genes: N201_RS09290 or WP_015428624.1

12. dCTP deaminase, EC 3.5.4.13
   CTP + H2O + H+ → Ammonium + UTP  (cytoplasm)
   Genes: WP_000523105.1 or N201_RS14140

13. CTP Synthase (NH3), EC 6.3.4.2
   ATP + Ammonium + UTP → ADP + CTP + 2 H+ + phosphate  (cytoplasm)
   Genes: N201_RS10015 or WP_015643369.1

14. Nucleoside-Diphosphate Kinase (ATP:UDP), EC 2.7.4.6
   ATP + UDP ⇌ ADP + UTP  (cytoplasm)
   Genes: N201_RS09290 or WP_015428624.1

15. Ribonucleoside-Diphosphate Reductase (CDP), EC 1.17.4.1
   CDP + Reduced thioredoxin → dCDP + H2O + Oxidized thioredoxin  (cytoplasm)
   Genes: N201_RS14100 or N201_RS12000

16. Nucleoside-Diphosphate Kinase (ATP:dCDP), EC 2.7.4.6
   ATP + dCDP ⇌ ADP + dCTP  (cytoplasm)
   Genes: N201_RS09290 or WP_015428624.1

17. dCTP deaminase, EC 3.5.4.13
   dCTP + H2O + H+ → dUTP + Ammonium  (cytoplasm)
   Genes: N201_RS14140 or WP_000523105.1

18. Nucleoside-Diphosphate Kinase (ATP:dUDP), EC 2.7.4.6
   ATP + dUDP ⇌ ADP + dUTP  (cytoplasm)
   Genes: N201_RS09290 or WP_015428624.1

19. Deoxyguanylate Kinase (dGMP:ATP), EC 2.7.4.12, 2.7.4.13, 2.7.4.8
   ATP + dGMP ⇌ ADP + dGDP  (cytoplasm)
   Genes: WP_015643087.1 or N201_RS09890 or N201_RS09890 or WP_015643087.1

20. Nucleoside-Diphosphate Kinase (ATP:dGDP), EC 2.7.4.6
   ATP + dGDP ⇌ ADP + dGTP  (cytoplasm)
   Genes: N201_RS09290 or WP_015428624.1

21. Deoxyuridine Phosphorylase, EC 2.4.2.1, 2.4.2.2, 2.4.2.3, 2.4.2.4
   Deoxyuridine + phosphate ⇌ 2-Deoxy-D-ribose 1-phosphate + uracil  (cytoplasm)
   Genes: N201_RS14330 or WP_015642441.1 or WP_015642208.1

22. Nucleoside-Diphosphate Kinase (ATP:GDP), EC 2.7.4.6
   ATP + GDP ⇌ ADP + GTP  (cytoplasm)
   Genes: N201_RS09290 or WP_015428624.1

23. Nucleoside-Diphosphate Kinase (ATP:DIDP), EC 2.7.4.6
   ATP + dIDP ⇌ ADP + dITP(4-)  (cytoplasm)
   Genes: WP_015428624.1

24. Nucleoside-Diphosphate Kinase (ATP:IDP), EC 2.7.4.6
   ATP + IDP(3-) ⇌ ADP + ITP(3-)  (cytoplasm)
   Genes: N201_RS09290 or WP_015428624.1

25. ATP:nucleoside-phosphate phosphotransferase
   ATP + Nucleoside phosphate ⇌ ADP + Nucleoside diphosphate  (cytoplasm)
   Genes: WP_015643087.1 or N201_RS09890

26. guanosine-3,5-bis(diphosphate) 3-diphosphatase, EC 3.1.7.2
   H2O + Guanosine 3,5-bis(diphosphate) → GDP + Diphosphate  (cytoplasm)
   Genes: N201_RS11090

27. Purine-Nucleoside Phosphorylase (Adenosine), EC 2.4.2.1
   Adenosine + phosphate ⇌ Adenine + alpha-D-Ribose 1-phosphate  (cytoplasm)
   Genes: N201_RS14330 or WP_015642441.1 or WP_015642208.1

28. Purine-Nucleoside Phosphorylase (Xanthosine), EC 2.4.2.-, 2.4.2.1
   phosphate + xanthosine ⇌ alpha-D-Ribose 1-phosphate + Xanthine  (cytoplasm)
   Genes: N201_RS14330 or WP_015642208.1 or WP_015642441.1

29. Ribonucleoside-Diphosphate Reductase (ADP), EC 1.17.4.1
   ADP + Reduced thioredoxin → dADP + H2O + Oxidized thioredoxin  (cytoplasm)
   Genes: N201_RS14100 or N201_RS12000

30. guanylate kinase (GMPdATP), EC 2.7.4.8
   dATP + GMP ⇌ dADP + GDP  (cytoplasm)
   Genes: N201_RS09890 or WP_015643087.1

31. Nucleoside-Diphosphate Kinase (ATP:dADP), EC 2.7.4.6
   ATP + dADP ⇌ ADP + dATP  (cytoplasm)
   Genes: N201_RS09290 or WP_015428624.1

32. ATP:AMP Phosphotransferase Ec:2.7.4.11
   ATP + dAMP(2-) ⇌ ADP + dADP  (cytoplasm)
   Genes: N201_RS16540 or WP_015642758.1

33. Ribonucleoside-Diphosphate Reductase (GDP), EC 1.17.4.1
   GDP + Reduced thioredoxin → dGDP + H2O + Oxidized thioredoxin  (cytoplasm)
   Genes: N201_RS14100 or N201_RS12000

34. Ribonucleoside-Diphosphate Reductase (UDP), EC 1.17.4.1
   Reduced thioredoxin + UDP → dUDP + H2O + Oxidized thioredoxin  (cytoplasm)
   Genes: N201_RS14100 or N201_RS12000

35. ATP:dUMP Phosphotransferase, EC 3.2.1.18
   ATP + dUMP ⇌ ADP + dUDP  (cytoplasm)
   Genes: WP_015643087.1 or N201_RS09890 or WP_015642254.1

36. Sulfate Adenylyltransferase, EC 2.7.7.4
   ATP + H+ + sulfate → 5-adenylyl sulfate(2-) + Diphosphate  (cytoplasm)
   Genes: WP_015643081.1

37. thymidylate synthase  (Flavin-dependent, NAD), EC 2.1.1.148
   dUMP + FADH2 + 5,10-Methylenetetrahydrofolate → dTMP + FAD + 5,6,7,8-Tetrahydrofolate  (cytoplasm)

38. DTMP Kinase, EC 2.7.4.12, 2.7.4.13, 2.7.4.9
   ATP + dTMP → ADP + dTDP  (cytoplasm)
   Genes: N201_RS11700 or WP_015642254.1

39. Nucleoside-Diphosphate Kinase (ATP:dTDP), EC 2.7.4.6
   ATP + dTDP ⇌ ADP + dTTP  (cytoplasm)
   Genes: N201_RS09290 or WP_015428624.1

40. UMP Kinase, EC 2.7.4.14, 2.7.4.22, 2.7.4.4
   ATP + UMP ⇌ ADP + UDP  (cytoplasm)
   Genes: WP_015642758.1 or N201_RS16540 or N201_RS09890 or WP_015643087.1

41. Adenylosuccinate Synthase, EC 6.3.4.4
   L-aspartate + GTP + IMP → N6-(1,2-Dicarboxyethyl)-AMP + GDP + 2 H+ + phosphate  (cytoplasm)
   Genes: N201_RS09580

42. Guanylate Kinase (GMP:ATP), EC 2.7.4.8
   ATP + GMP ⇌ ADP + GDP  (cytoplasm)
   Genes: N201_RS09890 or WP_015643087.1 or N201_RS09890 or WP_015643087.1

43. GMP Reductase, EC 1.7.1.7
   GMP + 2 H+ + NADPH → IMP + NADP+ + Ammonium  (cytoplasm)
   Genes: N201_RS10665

44. IMP Dehydrogenase, EC 1.1.1.205
   H2O + IMP + NAD+ → H+ + NADH + Xanthosine 5-phosphate  (cytoplasm)
   Genes: N201_RS10785 or WP_015642928.1

45. GMP Synthase, EC 6.3.5.2
   ATP + L-glutamine + H2O + Xanthosine 5-phosphate → AMP + L-glutamate + GMP + 2 H+ + Diphosphate  (cytoplasm)

Genes: WP_015643282.1, N201_RS14660, N201_RS16540, WP_015642758.1, WP_015642930.1, N201_RS10775, N201_RS09580, WP_015642670.1, N201_RS10015, WP_015643369.1, N201_RS14140, WP_000523105.1, WP_015643087.1, N201_RS09890, N201_RS11700, WP_015642254.1, N201_RS14330, WP_015642441.1, WP_015642208.1, N201_RS10665, N201_RS10785, WP_015642928.1, N201_RS09290, WP_015428624.1, N201_RS11090, N201_RS14100, N201_RS12000, WP_015643081.1